Pathway: Metabolic pathways - Penaeus japonicus (kuruma prawn) (part 1 of 10)
KEGG pathway pja01100
Organism: Penaeus japonicus (kuruma prawn) (Eukaryotes > Animals > other Arthropods > Crustaceans)
Genes are placed on KEGG's reference pathway by orthology. The organism may not use every step.
Class: Pathway map

## Fatty acid biosynthesis, elongation (module M00083, complete in this genome)
Step 1: Acetyl-[acyl-carrier protein] + Malonyl-[acyl-carrier protein] <=> Acetoacetyl-[acp]. Acetyl-[acyl-carrier protein] + Malonyl-[acyl-carrier protein] <=> Acetoacetyl-[acp] + CO2 + Acyl-carrier protein (R04355, EC 2.3.1.179, 2.3.1.85). Catalysed by fatty acid synthase, animal type: 122253228; 3-oxoacyl-[acyl-carrier-protein] synthase II: 122254144.
Step 2: Acetoacetyl-[acp] <=> (3R)-3-Hydroxybutanoyl-[acyl-carrier protein]. (3R)-3-Hydroxybutanoyl-[acyl-carrier protein] + NADP+ <=> Acetoacetyl-[acp] + NADPH + H+ (R04533, EC 2.3.1.85). Catalysed by fatty acid synthase, animal type: 122253228.
Step 3: (3R)-3-Hydroxybutanoyl-[acyl-carrier protein] <=> But-2-enoyl-[acyl-carrier protein]. (3R)-3-Hydroxybutanoyl-[acyl-carrier protein] <=> But-2-enoyl-[acyl-carrier protein] + H2O (R04428, EC 2.3.1.85, 4.2.1.-). Catalysed by fatty acid synthase, animal type: 122253228; 3-hydroxyacyl-thioester dehydratase, animal type: 122256737.
Step 4: But-2-enoyl-[acyl-carrier protein] <=> Butyryl-[acp]. Butyryl-[acp] + NADP+ <=> But-2-enoyl-[acyl-carrier protein] + NADPH + H+ (R04430, EC 2.3.1.85, 1.3.1.-). Catalysed by fatty acid synthase, animal type: 122253228; mitochondrial enoyl-[acyl-carrier protein] reductase / trans-2-enoyl-CoA reductase: 122254632.
Step 5: Butyryl-[acp] + Malonyl-[acyl-carrier protein] <=> 3-Oxohexanoyl-[acp]. Butyryl-[acp] + Malonyl-[acyl-carrier protein] <=> 3-Oxohexanoyl-[acp] + CO2 + Acyl-carrier protein (R04952, EC 2.3.1.179, 2.3.1.85). Catalysed by fatty acid synthase, animal type: 122253228; 3-oxoacyl-[acyl-carrier-protein] synthase II: 122254144.
Step 6: 3-Oxohexanoyl-[acp] <=> (3R)-3-Hydroxyhexanoyl-[acyl-carrier protein]. (3R)-3-Hydroxyhexanoyl-[acyl-carrier protein] + NADP+ <=> 3-Oxohexanoyl-[acp] + NADPH + H+ (R04953, EC 2.3.1.85). Catalysed by fatty acid synthase, animal type: 122253228.
Step 7: (3R)-3-Hydroxyhexanoyl-[acyl-carrier protein] <=> trans-Hex-2-enoyl-[acp]. (3R)-3-Hydroxyhexanoyl-[acyl-carrier protein] <=> trans-Hex-2-enoyl-[acp] + H2O (R04954, EC 2.3.1.85, 4.2.1.-). Catalysed by fatty acid synthase, animal type: 122253228; 3-hydroxyacyl-thioester dehydratase, animal type: 122256737.
Step 8: trans-Hex-2-enoyl-[acp] <=> Hexanoyl-[acp]. Hexanoyl-[acp] + NADP+ <=> trans-Hex-2-enoyl-[acp] + NADPH + H+ (R04956, EC 2.3.1.85, 1.3.1.-). Catalysed by fatty acid synthase, animal type: 122253228; mitochondrial enoyl-[acyl-carrier protein] reductase / trans-2-enoyl-CoA reductase: 122254632.
Step 9: Hexanoyl-[acp] + Malonyl-[acyl-carrier protein] <=> 3-Oxooctanoyl-[acp]. Hexanoyl-[acp] + Malonyl-[acyl-carrier protein] <=> 3-Oxooctanoyl-[acp] + CO2 + Acyl-carrier protein (R04957, EC 2.3.1.179, 2.3.1.85). Catalysed by fatty acid synthase, animal type: 122253228; 3-oxoacyl-[acyl-carrier-protein] synthase II: 122254144.
Step 10: 3-Oxooctanoyl-[acp] <=> (3R)-3-Hydroxyoctanoyl-[acyl-carrier protein]. (3R)-3-Hydroxyoctanoyl-[acyl-carrier protein] + NADP+ <=> 3-Oxooctanoyl-[acp] + NADPH + H+ (R04536, EC 2.3.1.85). Catalysed by fatty acid synthase, animal type: 122253228.
Step 11: (3R)-3-Hydroxyoctanoyl-[acyl-carrier protein] <=> trans-Oct-2-enoyl-[acp]. (3R)-3-Hydroxyoctanoyl-[acyl-carrier protein] <=> trans-Oct-2-enoyl-[acp] + H2O (R04537, EC 2.3.1.85, 4.2.1.-). Catalysed by fatty acid synthase, animal type: 122253228; 3-hydroxyacyl-thioester dehydratase, animal type: 122256737.
Step 12: trans-Oct-2-enoyl-[acp] <=> Octanoyl-[acp]. Octanoyl-[acp] + NADP+ <=> trans-Oct-2-enoyl-[acp] + NADPH + H+ (R04959, EC 2.3.1.85, 1.3.1.-). Catalysed by fatty acid synthase, animal type: 122253228; mitochondrial enoyl-[acyl-carrier protein] reductase / trans-2-enoyl-CoA reductase: 122254632.
Step 13: Octanoyl-[acp] + Malonyl-[acyl-carrier protein] <=> 3-Oxodecanoyl-[acp]. Octanoyl-[acp] + Malonyl-[acyl-carrier protein] <=> 3-Oxodecanoyl-[acp] + CO2 + Acyl-carrier protein (R04960, EC 2.3.1.179, 2.3.1.85). Catalysed by fatty acid synthase, animal type: 122253228; 3-oxoacyl-[acyl-carrier-protein] synthase II: 122254144.
Step 14: 3-Oxodecanoyl-[acp] <=> (3R)-3-Hydroxydecanoyl-[acyl-carrier protein]. (3R)-3-Hydroxydecanoyl-[acyl-carrier protein] + NADP+ <=> 3-Oxodecanoyl-[acp] + NADPH (R04534, EC 2.3.1.85). Catalysed by fatty acid synthase, animal type: 122253228.
Step 15: (3R)-3-Hydroxydecanoyl-[acyl-carrier protein] <=> trans-Dec-2-enoyl-[acp]. (3R)-3-Hydroxydecanoyl-[acyl-carrier protein] <=> trans-Dec-2-enoyl-[acp] + H2O (R04535, EC 2.3.1.85, 4.2.1.-). Catalysed by fatty acid synthase, animal type: 122253228; 3-hydroxyacyl-thioester dehydratase, animal type: 122256737.
Step 16: trans-Dec-2-enoyl-[acp] <=> Decanoyl-[acp]. Decanoyl-[acp] + NADP+ <=> trans-Dec-2-enoyl-[acp] + NADPH + H+ (R04962, EC 2.3.1.85, 1.3.1.-). Catalysed by fatty acid synthase, animal type: 122253228; mitochondrial enoyl-[acyl-carrier protein] reductase / trans-2-enoyl-CoA reductase: 122254632.
Step 17: Decanoyl-[acp] + Malonyl-[acyl-carrier protein] <=> 3-Oxododecanoyl-[acp]. Decanoyl-[acp] + Malonyl-[acyl-carrier protein] <=> 3-Oxododecanoyl-[acp] + CO2 + Acyl-carrier protein (R04963, EC 2.3.1.179, 2.3.1.85). Catalysed by fatty acid synthase, animal type: 122253228; 3-oxoacyl-[acyl-carrier-protein] synthase II: 122254144.
Step 18: 3-Oxododecanoyl-[acp] <=> (3R)-3-Hydroxydodecanoyl-[acyl-carrier protein]. (3R)-3-Hydroxydodecanoyl-[acyl-carrier protein] + NADP+ <=> 3-Oxododecanoyl-[acp] + NADPH + H+ (R04964, EC 2.3.1.85). Catalysed by fatty acid synthase, animal type: 122253228.
Step 19: (3R)-3-Hydroxydodecanoyl-[acyl-carrier protein] <=> trans-Dodec-2-enoyl-[acp]. (3R)-3-Hydroxydodecanoyl-[acyl-carrier protein] <=> trans-Dodec-2-enoyl-[acp] + H2O (R04965, EC 2.3.1.85, 4.2.1.-). Catalysed by fatty acid synthase, animal type: 122253228; 3-hydroxyacyl-thioester dehydratase, animal type: 122256737.
Step 20: trans-Dodec-2-enoyl-[acp] <=> Dodecanoyl-[acyl-carrier protein]. Dodecanoyl-[acyl-carrier protein] + NADP+ <=> trans-Dodec-2-enoyl-[acp] + NADPH + H+ (R04725, EC 2.3.1.85, 1.3.1.-). Catalysed by fatty acid synthase, animal type: 122253228; mitochondrial enoyl-[acyl-carrier protein] reductase / trans-2-enoyl-CoA reductase: 122254632.
Step 21: Dodecanoyl-[acyl-carrier protein] + Malonyl-[acyl-carrier protein] <=> 3-Oxotetradecanoyl-[acp]. Dodecanoyl-[acyl-carrier protein] + Malonyl-[acyl-carrier protein] <=> 3-Oxotetradecanoyl-[acp] + CO2 + Acyl-carrier protein (R04726, EC 2.3.1.179, 2.3.1.85). Catalysed by fatty acid synthase, animal type: 122253228; 3-oxoacyl-[acyl-carrier-protein] synthase II: 122254144.
Step 22: 3-Oxotetradecanoyl-[acp] <=> (3R)-3-Hydroxytetradecanoyl-[acyl-carrier protein]. (3R)-3-Hydroxytetradecanoyl-[acyl-carrier protein] + NADP+ <=> 3-Oxotetradecanoyl-[acp] + NADPH + H+ (R04566, EC 2.3.1.85). Catalysed by fatty acid synthase, animal type: 122253228.
Step 23: (3R)-3-Hydroxytetradecanoyl-[acyl-carrier protein] <=> trans-Tetradec-2-enoyl-[acp]. (3R)-3-Hydroxytetradecanoyl-[acyl-carrier protein] <=> trans-Tetradec-2-enoyl-[acp] + H2O (R04568, EC 2.3.1.85, 4.2.1.-). Catalysed by fatty acid synthase, animal type: 122253228; 3-hydroxyacyl-thioester dehydratase, animal type: 122256737.
Step 24: trans-Tetradec-2-enoyl-[acp] <=> Tetradecanoyl-[acp]. Tetradecanoyl-[acp] + NADP+ <=> trans-Tetradec-2-enoyl-[acp] + NADPH + H+ (R04967, EC 2.3.1.85, 1.3.1.-). Catalysed by fatty acid synthase, animal type: 122253228; mitochondrial enoyl-[acyl-carrier protein] reductase / trans-2-enoyl-CoA reductase: 122254632.
Step 25: Tetradecanoyl-[acp] + Malonyl-[acyl-carrier protein] <=> 3-Oxohexadecanoyl-[acp]. Tetradecanoyl-[acp] + Malonyl-[acyl-carrier protein] <=> 3-Oxohexadecanoyl-[acp] + CO2 + Acyl-carrier protein (R04968, EC 2.3.1.179, 2.3.1.85). Catalysed by fatty acid synthase, animal type: 122253228; 3-oxoacyl-[acyl-carrier-protein] synthase II: 122254144.
Step 26: 3-Oxohexadecanoyl-[acp] <=> (3R)-3-Hydroxypalmitoyl-[acyl-carrier protein]. (3R)-3-Hydroxypalmitoyl-[acyl-carrier protein] + NADP+ <=> 3-Oxohexadecanoyl-[acp] + NADPH + H+ (R04543, EC 2.3.1.85). Catalysed by fatty acid synthase, animal type: 122253228.
Step 27: (3R)-3-Hydroxypalmitoyl-[acyl-carrier protein] <=> trans-Hexadec-2-enoyl-[acp]. (3R)-3-Hydroxypalmitoyl-[acyl-carrier protein] <=> trans-Hexadec-2-enoyl-[acp] + H2O (R04544, EC 2.3.1.85, 4.2.1.-). Catalysed by fatty acid synthase, animal type: 122253228; 3-hydroxyacyl-thioester dehydratase, animal type: 122256737.
Step 28: trans-Hexadec-2-enoyl-[acp] <=> Hexadecanoyl-[acp]. Hexadecanoyl-[acp] + NADP+ <=> trans-Hexadec-2-enoyl-[acp] + NADPH + H+ (R04970, EC 2.3.1.85, 1.3.1.-). Catalysed by fatty acid synthase, animal type: 122253228; mitochondrial enoyl-[acyl-carrier protein] reductase / trans-2-enoyl-CoA reductase: 122254632.

## beta-Oxidation (module M00087, complete in this genome)
Step 1: Palmitoyl-CoA <=> trans-Hexadec-2-enoyl-CoA. Palmitoyl-CoA + FAD <=> trans-Hexadec-2-enoyl-CoA + FADH2 (R01279, EC 1.3.3.6, 1.3.8.7, 1.3.8.8, 1.3.8.9). Catalysed by acyl-CoA oxidase: ACOX1 (122253997), 122261752; acyl-CoA dehydrogenase: Mcad (122249719); long-chain-acyl-CoA dehydrogenase: 122247998; very long chain acyl-CoA dehydrogenase: Acadvl (122259512).
Step 2: trans-Hexadec-2-enoyl-CoA <=> (S)-3-Hydroxyhexadecanoyl-CoA. (S)-3-Hydroxyhexadecanoyl-CoA <=> trans-Hexadec-2-enoyl-CoA + H2O (R04738, EC 4.2.1.17). Catalysed by enoyl-CoA hydratase: Echs1 (122258044); enoyl-CoA hydratase / long-chain 3-hydroxyacyl-CoA dehydrogenase: Mtpalpha (122242720).
Step 3: (S)-3-Hydroxyhexadecanoyl-CoA <=> 3-Oxopalmitoyl-CoA. (S)-3-Hydroxyhexadecanoyl-CoA + NAD+ <=> 3-Oxopalmitoyl-CoA + NADH + H+ (R04737, EC 1.1.1.211, 1.1.1.35). Catalysed by 3-hydroxyacyl-CoA dehydrogenase: 122253026; enoyl-CoA hydratase / long-chain 3-hydroxyacyl-CoA dehydrogenase: Mtpalpha.
Step 4: 3-Oxopalmitoyl-CoA <=> Tetradecanoyl-CoA + Acetyl-CoA. Tetradecanoyl-CoA + Acetyl-CoA <=> CoA + 3-Oxopalmitoyl-CoA (R03991, EC 2.3.1.16). Catalysed by acetyl-CoA acyltransferase 2: yip2 (122253570); acetyl-CoA acyltransferase: Mtpbeta (122242117).
Step 5: Tetradecanoyl-CoA <=> trans-Tetradec-2-enoyl-CoA. Tetradecanoyl-CoA + FAD <=> trans-Tetradec-2-enoyl-CoA + FADH2 (R03990, EC 1.3.3.6, 1.3.8.7, 1.3.8.8, 1.3.8.9). Catalysed by acyl-CoA oxidase: ACOX1, 122261752; acyl-CoA dehydrogenase: Mcad; long-chain-acyl-CoA dehydrogenase: 122247998; very long chain acyl-CoA dehydrogenase: Acadvl.
Step 6: trans-Tetradec-2-enoyl-CoA <=> (S)-3-Hydroxytetradecanoyl-CoA. (S)-3-Hydroxytetradecanoyl-CoA <=> trans-Tetradec-2-enoyl-CoA + H2O (R04740, EC 4.2.1.17). Catalysed by enoyl-CoA hydratase: Echs1; enoyl-CoA hydratase / long-chain 3-hydroxyacyl-CoA dehydrogenase: Mtpalpha.
Step 7: (S)-3-Hydroxytetradecanoyl-CoA <=> 3-Oxotetradecanoyl-CoA. (S)-3-Hydroxytetradecanoyl-CoA + NAD+ <=> 3-Oxotetradecanoyl-CoA + NADH (R04739, EC 1.1.1.211, 1.1.1.35). Catalysed by 3-hydroxyacyl-CoA dehydrogenase: 122253026; enoyl-CoA hydratase / long-chain 3-hydroxyacyl-CoA dehydrogenase: Mtpalpha.
Step 8: 3-Oxotetradecanoyl-CoA <=> Lauroyl-CoA + Acetyl-CoA. Lauroyl-CoA + Acetyl-CoA <=> CoA + 3-Oxotetradecanoyl-CoA (R03858, EC 2.3.1.16). Catalysed by acetyl-CoA acyltransferase 2: yip2; acetyl-CoA acyltransferase: Mtpbeta.
Step 9: Lauroyl-CoA <=> 2-trans-Dodecenoyl-CoA. Lauroyl-CoA + FAD <=> 2-trans-Dodecenoyl-CoA + FADH2 (R03857, EC 1.3.3.6, 1.3.8.7, 1.3.8.8). Catalysed by acyl-CoA oxidase: ACOX1, 122261752; acyl-CoA dehydrogenase: Mcad; long-chain-acyl-CoA dehydrogenase: 122247998.
Step 10: 2-trans-Dodecenoyl-CoA <=> (S)-3-Hydroxydodecanoyl-CoA. (S)-3-Hydroxydodecanoyl-CoA <=> 2-trans-Dodecenoyl-CoA + H2O (R04170, EC 4.2.1.17). Catalysed by enoyl-CoA hydratase: Echs1; enoyl-CoA hydratase / long-chain 3-hydroxyacyl-CoA dehydrogenase: Mtpalpha.
Step 11: (S)-3-Hydroxydodecanoyl-CoA <=> 3-Oxododecanoyl-CoA. (S)-3-Hydroxydodecanoyl-CoA + NAD+ <=> 3-Oxododecanoyl-CoA + NADH + H+ (R04741, EC 1.1.1.211, 1.1.1.35). Catalysed by 3-hydroxyacyl-CoA dehydrogenase: 122253026; enoyl-CoA hydratase / long-chain 3-hydroxyacyl-CoA dehydrogenase: Mtpalpha.
Step 12: 3-Oxododecanoyl-CoA <=> Decanoyl-CoA + Acetyl-CoA. Decanoyl-CoA + Acetyl-CoA <=> CoA + 3-Oxododecanoyl-CoA (R04742, EC 2.3.1.16). Catalysed by acetyl-CoA acyltransferase 2: yip2; acetyl-CoA acyltransferase: Mtpbeta.
Step 13: Decanoyl-CoA <=> trans-Dec-2-enoyl-CoA. Decanoyl-CoA + FAD <=> trans-Dec-2-enoyl-CoA + FADH2 (R04754, EC 1.3.3.6, 1.3.8.7, 1.3.8.8). Catalysed by acyl-CoA oxidase: ACOX1, 122261752; acyl-CoA dehydrogenase: Mcad; long-chain-acyl-CoA dehydrogenase: 122247998.
Step 14: trans-Dec-2-enoyl-CoA <=> (S)-Hydroxydecanoyl-CoA. (S)-Hydroxydecanoyl-CoA <=> trans-Dec-2-enoyl-CoA + H2O (R04744, EC 4.2.1.17). Catalysed by enoyl-CoA hydratase: Echs1; enoyl-CoA hydratase / long-chain 3-hydroxyacyl-CoA dehydrogenase: Mtpalpha.
Step 15: (S)-Hydroxydecanoyl-CoA <=> 3-Oxodecanoyl-CoA. (S)-Hydroxydecanoyl-CoA + NAD+ <=> 3-Oxodecanoyl-CoA + NADH + H+ (R04743, EC 1.1.1.211, 1.1.1.35). Catalysed by 3-hydroxyacyl-CoA dehydrogenase: 122253026; enoyl-CoA hydratase / long-chain 3-hydroxyacyl-CoA dehydrogenase: Mtpalpha.
Step 16: 3-Oxodecanoyl-CoA <=> Octanoyl-CoA + Acetyl-CoA. Octanoyl-CoA + Acetyl-CoA <=> CoA + 3-Oxodecanoyl-CoA (R03778, EC 2.3.1.16). Catalysed by acetyl-CoA acyltransferase 2: yip2; acetyl-CoA acyltransferase: Mtpbeta.
Step 17: Octanoyl-CoA <=> trans-Oct-2-enoyl-CoA. Octanoyl-CoA + FAD <=> trans-Oct-2-enoyl-CoA + FADH2 (R03777, EC 1.3.3.6, 1.3.8.7, 1.3.8.8). Catalysed by acyl-CoA oxidase: ACOX1, 122261752; acyl-CoA dehydrogenase: Mcad; long-chain-acyl-CoA dehydrogenase: 122247998.
Step 18: trans-Oct-2-enoyl-CoA <=> (S)-3-Hydroxyoctanoyl-CoA. (S)-3-Hydroxyoctanoyl-CoA <=> trans-Oct-2-enoyl-CoA + H2O (R04746, EC 4.2.1.17). Catalysed by enoyl-CoA hydratase: Echs1; enoyl-CoA hydratase / long-chain 3-hydroxyacyl-CoA dehydrogenase: Mtpalpha.
Step 19: (S)-3-Hydroxyoctanoyl-CoA <=> 3-Oxooctanoyl-CoA. (S)-3-Hydroxyoctanoyl-CoA + NAD+ <=> 3-Oxooctanoyl-CoA + NADH + H+ (R04745, EC 1.1.1.211, 1.1.1.35). Catalysed by 3-hydroxyacyl-CoA dehydrogenase: 122253026; enoyl-CoA hydratase / long-chain 3-hydroxyacyl-CoA dehydrogenase: Mtpalpha.
Step 20: 3-Oxooctanoyl-CoA <=> Hexanoyl-CoA + Acetyl-CoA. Hexanoyl-CoA + Acetyl-CoA <=> CoA + 3-Oxooctanoyl-CoA (R04747, EC 2.3.1.16). Catalysed by acetyl-CoA acyltransferase 2: yip2; acetyl-CoA acyltransferase: Mtpbeta.
Step 21: Hexanoyl-CoA <=> trans-Hex-2-enoyl-CoA. Hexanoyl-CoA + FAD <=> trans-Hex-2-enoyl-CoA + FADH2 (R04751, EC 1.3.3.6, 1.3.8.5, 1.3.8.7, 1.3.8.8). Catalysed by acyl-CoA oxidase: ACOX1, 122261752; acyl-CoA dehydrogenase: Mcad; long-chain-acyl-CoA dehydrogenase: 122247998; short-chain 2-methylacyl-CoA dehydrogenase: 122257914.
Step 22: trans-Hex-2-enoyl-CoA <=> (S)-Hydroxyhexanoyl-CoA. (S)-Hydroxyhexanoyl-CoA <=> trans-Hex-2-enoyl-CoA + H2O (R04749, EC 4.2.1.17). Catalysed by enoyl-CoA hydratase: Echs1; enoyl-CoA hydratase / long-chain 3-hydroxyacyl-CoA dehydrogenase: Mtpalpha.
Step 23: (S)-Hydroxyhexanoyl-CoA <=> 3-Oxohexanoyl-CoA. (S)-Hydroxyhexanoyl-CoA + NAD+ <=> 3-Oxohexanoyl-CoA + NADH + H+ (R04748, EC 1.1.1.211, 1.1.1.35). Catalysed by 3-hydroxyacyl-CoA dehydrogenase: 122253026; enoyl-CoA hydratase / long-chain 3-hydroxyacyl-CoA dehydrogenase: Mtpalpha.
Step 24: 3-Oxohexanoyl-CoA <=> Butanoyl-CoA + Acetyl-CoA. Acetyl-CoA + Butanoyl-CoA <=> CoA + 3-Oxohexanoyl-CoA (R01177, EC 2.3.1.16, 2.3.1.9). Catalysed by acetyl-CoA C-acetyltransferase: Acat2 (122253589), Acat1 (122261533); acetyl-CoA acyltransferase 2: yip2; acetyl-CoA acyltransferase: Mtpbeta.
Step 25: Butanoyl-CoA <=> Crotonoyl-CoA. Butanoyl-CoA + FAD <=> FADH2 + Crotonoyl-CoA (R01175, EC 1.3.3.6, 1.3.8.7). Catalysed by acyl-CoA oxidase: ACOX1, 122261752; acyl-CoA dehydrogenase: Mcad; short-chain 2-methylacyl-CoA dehydrogenase: 122257914.
Step 26: Crotonoyl-CoA <=> (S)-3-Hydroxybutanoyl-CoA. (S)-3-Hydroxybutanoyl-CoA <=> Crotonoyl-CoA + H2O (R03026, EC 4.2.1.17). Catalysed by enoyl-CoA hydratase: Echs1; enoyl-CoA hydratase / long-chain 3-hydroxyacyl-CoA dehydrogenase: Mtpalpha.
Step 27: (S)-3-Hydroxybutanoyl-CoA <=> Acetoacetyl-CoA. (S)-3-Hydroxybutanoyl-CoA + NAD+ <=> Acetoacetyl-CoA + NADH + H+ (R01975, EC 1.1.1.35). Catalysed by 3-hydroxyacyl-CoA dehydrogenase: 122253026.
Step 28: Acetoacetyl-CoA <=> Acetyl-CoA. 2 Acetyl-CoA <=> CoA + Acetoacetyl-CoA (R00238, EC 2.3.1.16, 2.3.1.9). Catalysed by acetyl-CoA C-acetyltransferase: Acat2, Acat1; acetyl-CoA acyltransferase 2: yip2; acetyl-CoA acyltransferase: Mtpbeta.

## Fatty acid elongation in mitochondria (module M00085, complete in this genome)
Step 1: Acyl-CoA + Acetyl-CoA => 3-Oxoacyl-CoA. Acyl-CoA + Acetyl-CoA <=> CoA + 3-Oxoacyl-CoA (R00391, EC 2.3.1.16). Catalysed by acetyl-CoA acyltransferase 2: yip2; acetyl-CoA acyltransferase: Mtpbeta.
Step 2: 3-Oxoacyl-CoA => (3S)-3-Hydroxyacyl-CoA. (3S)-3-Hydroxyacyl-CoA + NAD+ <=> 3-Oxoacyl-CoA + NADH + H+ (R01778, EC 1.1.1.211, 1.1.1.35). Catalysed by 3-hydroxyacyl-CoA dehydrogenase: 122253026; enoyl-CoA hydratase / long-chain 3-hydroxyacyl-CoA dehydrogenase: Mtpalpha.
Step 3: (3S)-3-Hydroxyacyl-CoA => trans-2,3-Dehydroacyl-CoA. (3S)-3-Hydroxyacyl-CoA <=> trans-2,3-Dehydroacyl-CoA + H2O (R02685, EC 4.2.1.17). Catalysed by enoyl-CoA hydratase: Echs1; enoyl-CoA hydratase / long-chain 3-hydroxyacyl-CoA dehydrogenase: Mtpalpha.
Step 4: trans-2,3-Dehydroacyl-CoA => Acyl-CoA. Acyl-CoA + NADP+ <=> trans-2,3-Dehydroacyl-CoA + NADPH + H+ (R07162, EC 1.3.1.38). Catalysed by mitochondrial enoyl-[acyl-carrier protein] reductase / trans-2-enoyl-CoA reductase: 122254632.
Step 5: From the substrate of step 1: Butanoyl-CoA + Acetyl-CoA <=> 3-Oxohexanoyl-CoA. Reaction R01177 (Acat2, Acat1, yip2, Mtpbeta), as in step 24 of module M00087.
Step 6: 3-Oxohexanoyl-CoA <=> (S)-Hydroxyhexanoyl-CoA. Reaction R04748 (122253026, Mtpalpha), as in step 23 of module M00087.
Step 7: (S)-Hydroxyhexanoyl-CoA <=> trans-Hex-2-enoyl-CoA. Reaction R04749 (Echs1, Mtpalpha), as in step 22 of module M00087.
Step 8: trans-Hex-2-enoyl-CoA <=> Hexanoyl-CoA. trans-Hex-2-enoyl-CoA + NADPH + H+ <=> Hexanoyl-CoA + NADP+ (R06985, EC 1.3.1.38). Catalysed by mitochondrial enoyl-[acyl-carrier protein] reductase / trans-2-enoyl-CoA reductase: 122254632.
Step 9: Hexanoyl-CoA + Acetyl-CoA <=> 3-Oxooctanoyl-CoA. Reaction R04747 (yip2, Mtpbeta), as in step 20 of module M00087.
Step 10: 3-Oxooctanoyl-CoA <=> (S)-3-Hydroxyoctanoyl-CoA. Reaction R04745 (122253026, Mtpalpha), as in step 19 of module M00087.
Step 11: (S)-3-Hydroxyoctanoyl-CoA <=> trans-Oct-2-enoyl-CoA. Reaction R04746 (Echs1, Mtpalpha), as in step 18 of module M00087.
Step 12: trans-Oct-2-enoyl-CoA <=> Octanoyl-CoA. Octanoyl-CoA + NADP+ <=> trans-Oct-2-enoyl-CoA + NADPH + H+ (R03776, EC 1.3.1.38). Catalysed by mitochondrial enoyl-[acyl-carrier protein] reductase / trans-2-enoyl-CoA reductase: 122254632.
Step 13: Octanoyl-CoA + Acetyl-CoA <=> 3-Oxodecanoyl-CoA. Reaction R03778 (yip2, Mtpbeta), as in step 16 of module M00087.
Step 14: 3-Oxodecanoyl-CoA <=> (S)-Hydroxydecanoyl-CoA. Reaction R04743 (122253026, Mtpalpha), as in step 15 of module M00087.
Step 15: (S)-Hydroxydecanoyl-CoA <=> trans-Dec-2-enoyl-CoA. Reaction R04744 (Echs1, Mtpalpha), as in step 14 of module M00087.
Step 16: trans-Dec-2-enoyl-CoA <=> Decanoyl-CoA. Decanoyl-CoA + NADP+ <=> trans-Dec-2-enoyl-CoA + NADPH + H+ (R04753, EC 1.3.1.38). Catalysed by mitochondrial enoyl-[acyl-carrier protein] reductase / trans-2-enoyl-CoA reductase: 122254632.
Step 17: Decanoyl-CoA + Acetyl-CoA <=> 3-Oxododecanoyl-CoA. Reaction R04742 (yip2, Mtpbeta), as in step 12 of module M00087.
Step 18: 3-Oxododecanoyl-CoA <=> (S)-3-Hydroxydodecanoyl-CoA. Reaction R04741 (122253026, Mtpalpha), as in step 11 of module M00087.
Step 19: (S)-3-Hydroxydodecanoyl-CoA <=> 2-trans-Dodecenoyl-CoA. Reaction R04170 (Echs1, Mtpalpha), as in step 10 of module M00087.
Step 20: 2-trans-Dodecenoyl-CoA <=> Lauroyl-CoA. Lauroyl-CoA + NADP+ <=> 2-trans-Dodecenoyl-CoA + NADPH + H+ (R03856, EC 1.3.1.38). Catalysed by mitochondrial enoyl-[acyl-carrier protein] reductase / trans-2-enoyl-CoA reductase: 122254632.
Step 21: Lauroyl-CoA + Acetyl-CoA <=> 3-Oxotetradecanoyl-CoA. Reaction R03858 (yip2, Mtpbeta), as in step 8 of module M00087.
Step 22: 3-Oxotetradecanoyl-CoA <=> (S)-3-Hydroxytetradecanoyl-CoA. Reaction R04739 (122253026, Mtpalpha), as in step 7 of module M00087.
Step 23: (S)-3-Hydroxytetradecanoyl-CoA <=> trans-Tetradec-2-enoyl-CoA. Reaction R04740 (Echs1, Mtpalpha), as in step 6 of module M00087.
Step 24: trans-Tetradec-2-enoyl-CoA <=> Tetradecanoyl-CoA. Tetradecanoyl-CoA + NADP+ <=> trans-Tetradec-2-enoyl-CoA + NADPH + H+ (R03989, EC 1.3.1.38). Catalysed by mitochondrial enoyl-[acyl-carrier protein] reductase / trans-2-enoyl-CoA reductase: 122254632.
Step 25: Tetradecanoyl-CoA + Acetyl-CoA <=> 3-Oxopalmitoyl-CoA. Reaction R03991 (yip2, Mtpbeta), as in step 4 of module M00087.
Step 26: 3-Oxopalmitoyl-CoA <=> (S)-3-Hydroxyhexadecanoyl-CoA. Reaction R04737 (122253026, Mtpalpha), as in step 3 of module M00087.
Step 27: (S)-3-Hydroxyhexadecanoyl-CoA <=> trans-Hexadec-2-enoyl-CoA. Reaction R04738 (Echs1, Mtpalpha), as in step 2 of module M00087.
Step 28: trans-Hexadec-2-enoyl-CoA <=> Palmitoyl-CoA. Palmitoyl-CoA + NADP+ <=> trans-Hexadec-2-enoyl-CoA + NADPH + H+ (R01278, EC 1.3.1.38). Catalysed by mitochondrial enoyl-[acyl-carrier protein] reductase / trans-2-enoyl-CoA reductase: 122254632.

## N-glycan precursor biosynthesis (module M00055, complete in this genome)
Step 1: Dolichyl phosphate <=> N-Acetyl-D-glucosaminyldiphosphodolichol. UDP-N-acetyl-alpha-D-glucosamine + Dolichyl phosphate <=> UMP + N-Acetyl-D-glucosaminyldiphosphodolichol (R05969, EC 2.7.8.15). Catalysed by UDP-N-acetylglucosamine--dolichyl-phosphate N-acetylglucosaminephosphotransferase: Alg7 (122250824).
Step 2: N-Acetyl-D-glucosaminyldiphosphodolichol <=> N,N'-Chitobiosyldiphosphodolichol. UDP-N-acetyl-D-glucosamine + N-Acetyl-D-glucosaminyldiphosphodolichol <=> UDP + N,N'-Chitobiosyldiphosphodolichol (R05970, EC 2.4.1.141). Catalysed by beta-1,4-N-acetylglucosaminyltransferase: Alg13 (122244228); beta-1,4-N-acetylglucosaminyltransferase: Alg14 (122266234).
Step 3: N,N'-Chitobiosyldiphosphodolichol <=> (GlcNAc)2 (Man)1 (PP-Dol)1. GDP-D-mannose + N,N'-Chitobiosyldiphosphodolichol <=> GDP + G00003 (R05972, EC 2.4.1.142). Catalysed by beta-1,4-mannosyltransferase: Alg1 (122256879).
Step 4: (GlcNAc)2 (Man)1 (PP-Dol)1 <=> (GlcNAc)2 (Man)2 (PP-Dol)1. GDP-D-mannose + G00003 <=> GDP + G00004 (R05973, EC 2.4.1.132). Catalysed by alpha-1,3/alpha-1,6-mannosyltransferase: Alg2 (122260920).
Step 5: (GlcNAc)2 (Man)2 (PP-Dol)1 <=> (GlcNAc)2 (Man)3 (PP-Dol)1. GDP-D-mannose + G00004 <=> GDP + G00005 (R06238, EC 2.4.1.257). Catalysed by alpha-1,3/alpha-1,6-mannosyltransferase: Alg2.
Step 6: (GlcNAc)2 (Man)3 (PP-Dol)1 <=> (GlcNAc)2 (Man)4 (PP-Dol)1. G00005 + GDP-D-mannose <=> G10526 + GDP (R06127, EC 2.4.1.131). Catalysed by alpha-1,2-mannosyltransferase: Alg11 (122265581).
Step 7: (GlcNAc)2 (Man)4 (PP-Dol)1 <=> (GlcNAc)2 (Man)5 (PP-Dol)1. G10526 + GDP-D-mannose <=> G00006 + GDP (R06128, EC 2.4.1.131). Catalysed by alpha-1,2-mannosyltransferase: Alg11.
Step 8: (GlcNAc)2 (Man)5 (PP-Dol)1 <=> (GlcNAc)2 (Man)6 (PP-Dol)1. Dolichyl phosphate D-mannose + G00006 <=> Dolichyl phosphate + G10595 (R06258, EC 2.4.1.258). Catalysed by alpha-1,3-mannosyltransferase: Alg3 (122260348).
Step 9: (GlcNAc)2 (Man)6 (PP-Dol)1 <=> (GlcNAc)2 (Man)7 (PP-Dol)1. Dolichyl phosphate D-mannose + G10595 <=> Dolichyl phosphate + G10596 (R06259, EC 2.4.1.259). Catalysed by alpha-1,2-mannosyltransferase: Alg9 (122264004).
Step 10: (GlcNAc)2 (Man)7 (PP-Dol)1 <=> (GlcNAc)2 (Man)8 (PP-Dol)1. Dolichyl phosphate D-mannose + G10596 <=> Dolichyl phosphate + G10597 (R06260, EC 2.4.1.260). Catalysed by alpha-1,6-mannosyltransferase: Alg12 (122258463).
Step 11: (GlcNAc)2 (Man)8 (PP-Dol)1 <=> (GlcNAc)2 (Man)9 (PP-Dol)1. Dolichyl phosphate D-mannose + G10597 <=> Dolichyl phosphate + G00007 (R06261, EC 2.4.1.261). Catalysed by alpha-1,2-mannosyltransferase: Alg9.
Step 12: From the substrate of step 1: Dolichyl phosphate <=> Dolichyl beta-D-glucosyl phosphate. UDP-glucose + Dolichyl phosphate <=> UDP + Dolichyl beta-D-glucosyl phosphate (R01005, EC 2.4.1.117). Catalysed by dolichyl-phosphate beta-glucosyltransferase: wol (122243900).
Step 13: Dolichyl beta-D-glucosyl phosphate + (GlcNAc)2 (Man)9 (PP-Dol)1 <=> (Glc)1 (GlcNAc)2 (Man)9 (PP-Dol)1. Dolichyl D-glucosyl phosphate + G00007 <=> Dolichyl phosphate + G10598 (R06262, EC 2.4.1.267). Catalysed by alpha-1,3-glucosyltransferase: gny (122260124).
Step 14: (Glc)1 (GlcNAc)2 (Man)9 (PP-Dol)1 <=> (Glc)2 (GlcNAc)2 (Man)9 (PP-Dol)1. Dolichyl D-glucosyl phosphate + G10598 <=> Dolichyl phosphate + G10599 (R06263, EC 2.4.1.265). Catalysed by alpha-1,3-glucosyltransferase: xit (122258429).
Step 15: (Glc)2 (GlcNAc)2 (Man)9 (PP-Dol)1 <=> (Glc)3 (GlcNAc)2 (Man)9 (PP-Dol)1. Dolichyl D-glucosyl phosphate + G10599 <=> Dolichyl phosphate + G00008 (R06264, EC 2.4.1.256). Catalysed by alpha-1,2-glucosyltransferase: Alg10 (122252983).

## Citrate cycle (TCA cycle, Krebs cycle) (module M00009, complete in this genome)
Step 1: Acetyl-CoA + Oxaloacetate <=> Citrate. Citrate + CoA <=> Acetyl-CoA + H2O + Oxaloacetate (R00351, EC 2.3.3.1). Catalysed by citrate synthase: kdn (122262842).
Step 2: Citrate <=> Isocitrate. Citrate <=> cis-Aconitate + H2O (R01325, EC 4.2.1.3). Catalysed by aconitate hydratase: 122266188, mAcon1 (122267382). Then: Isocitrate <=> cis-Aconitate + H2O (R01900, EC 4.2.1.3). Catalysed by aconitate hydratase: 122266188, mAcon1. Alternatively: Citrate <=> Isocitrate (R01324, EC 4.2.1.3). Catalysed by aconitate hydratase: 122266188, mAcon1.
Step 3: Isocitrate <=> 2-Oxoglutarate. Isocitrate + NADP+ <=> Oxalosuccinate + NADPH + H+ (R01899, EC 1.1.1.42). Catalysed by isocitrate dehydrogenase: 122253886, Idh (122257654). Then: Oxalosuccinate <=> 2-Oxoglutarate + CO2 (R00268, EC 1.1.1.42). Catalysed by isocitrate dehydrogenase: 122253886, Idh. Alternatively: Isocitrate + NADP+ <=> 2-Oxoglutarate + CO2 + NADPH + H+ (R00267, EC 1.1.1.42). Catalysed by isocitrate dehydrogenase: 122253886, Idh. Alternatively: Isocitrate + NAD+ <=> 2-Oxoglutarate + CO2 + NADH + H+ (R00709, EC 1.1.1.41). Catalysed by isocitrate dehydrogenase (NAD+): Idh3b (122245410), Idh3a (122261315), Idh3g (122263994).
Step 4: 2-Oxoglutarate + Enzyme N6-(lipoyl)lysine => [Dihydrolipoyllysine-residue succinyltransferase] S-succinyldihydrolipoyllysine. 2-Oxoglutarate + Thiamin diphosphate <=> 3-Carboxy-1-hydroxypropyl-ThPP + CO2 (R00621, EC 1.2.4.2). Catalysed by 2-oxoglutarate dehydrogenase E1 component: Ogdh (122266673). Then: 3-Carboxy-1-hydroxypropyl-ThPP + Enzyme N6-(lipoyl)lysine <=> [Dihydrolipoyllysine-residue succinyltransferase] S-succinyldihydrolipoyllysine + Thiamin diphosphate (R03316, EC 1.2.4.2). Catalysed by 2-oxoglutarate dehydrogenase E1 component: Ogdh. Alternatively: 2-Oxoglutarate + Enzyme N6-(lipoyl)lysine <=> [Dihydrolipoyllysine-residue succinyltransferase] S-succinyldihydrolipoyllysine + CO2 (R01700, EC 1.2.4.2). Catalysed by 2-oxoglutarate dehydrogenase E1 component: Ogdh.
Step 5: [Dihydrolipoyllysine-residue succinyltransferase] S-succinyldihydrolipoyllysine => Succinyl-CoA + Enzyme N6-(dihydrolipoyl)lysine. Succinyl-CoA + Enzyme N6-(dihydrolipoyl)lysine <=> CoA + [Dihydrolipoyllysine-residue succinyltransferase] S-succinyldihydrolipoyllysine (R02570, EC 2.3.1.61). Catalysed by 2-oxoglutarate dehydrogenase E2 component (dihydrolipoamide succinyltransferase): 122252444.
Step 6: Enzyme N6-(dihydrolipoyl)lysine <=> Enzyme N6-(lipoyl)lysine. Enzyme N6-(dihydrolipoyl)lysine + NAD+ <=> Enzyme N6-(lipoyl)lysine + NADH + H+ (R07618, EC 1.8.1.4). Catalysed by dihydrolipoyl dehydrogenase: 122250984.
Step 7: Succinyl-CoA <=> Succinate. GTP + Succinate + CoA <=> GDP + Orthophosphate + Succinyl-CoA (R00432, EC 6.2.1.4). Catalysed by succinyl-CoA synthetase alpha subunit: 122256776; succinyl-CoA synthetase beta subunit: ScsbetaG (122248621). Alternatively: ITP + Succinate + CoA <=> IDP + Orthophosphate + Succinyl-CoA (R00727, EC 6.2.1.4). Catalysed by succinyl-CoA synthetase alpha subunit: 122256776; succinyl-CoA synthetase beta subunit: ScsbetaG.
Step 8: Succinate <=> Fumarate. Quinone + Succinate <=> Hydroquinone + Fumarate (R02164, EC 1.3.5.1). Catalysed by succinate dehydrogenase (ubiquinone) flavoprotein subunit: SdhA (122259065); succinate dehydrogenase (ubiquinone) iron-sulfur subunit: SdhB (122265527); succinate dehydrogenase (ubiquinone) cytochrome b560 subunit: 122258379; succinate dehydrogenase (ubiquinone) membrane anchor subunit: SdhD (122257895).
Step 9: Fumarate <=> (S)-Malate. (S)-Malate <=> Fumarate + H2O (R01082, EC 4.2.1.2). Catalysed by fumarate hydratase, class II: LOC122245849 (122245849).
Step 10: (S)-Malate <=> Oxaloacetate. (S)-Malate + NAD+ <=> Oxaloacetate + NADH + H+ (R00342, EC 1.1.1.37). Catalysed by malate dehydrogenase: Mdh1 (122250504); malate dehydrogenase: Mdh2 (122256849).

## O-glycan biosynthesis, mannose type (core M3) (module M00872, complete in this genome)
Step 1: Dolichyl phosphate D-mannose + [Protein]-L-serine <=> (Man)1 (Ser/Thr)1. Dolichyl phosphate D-mannose + [Protein]-L-serine <=> Dolichyl phosphate + G13027 (R07620, EC 2.4.1.109). Catalysed by dolichyl-phosphate-mannose-protein mannosyltransferase: 122266274.
